BPE_RA10 (Devlin-Moyer/macaw): alcaligin biosynthesis
Organism: an organism or community that the file does not name
5 reactions and 5 genes.

1. putrescine hydroxylase (RXN-11006)
   A(H2) + oxygen + putrescine → an oxidized electron carrier + N-hydroxyputrescine + H+ + H2O  (system)
   Genes: BP2456
   Evidence: PMID 18630910

2. hydroxyputrescine acyl transferase (RXN-11007)
   N-hydroxyputrescine + succinyl-CoA → CoA + N-hydroxy-N-succinyl-putrescine  (system)
   Genes: BP2457
   Evidence: PMID 18630910

3. hydroxy-succinyl-putrescine hydroxylase (RXN-11010)
   N-hydroxy-N-succinyl-putrescine + NADPH + oxygen + H+ → 3-[4-amino-3-hydroxybutyl]-hydroxy-carbamoyl-propanoate + NADP+ + H2O  (system)
   Genes: BP2460 or BP2804
   Evidence: PMID 15719346

4. pre-alcaligin synthetase (RXN-11011)
   ATP + 2 3-[4-amino-3-hydroxybutyl]-hydroxy-carbamoyl-propanoate → AMP + pre-alcaligin + diphosphate + H+  (system)
   Genes: BP2458
   Evidence: PMID 15719346

5. pre-alcaligin cyclase (RXN-11012)
   ATP + pre-alcaligin → AMP + alcaligin + diphosphate + H+  (system)
   Genes: BP2458
   Evidence: PMID 15719346